Path2Models BMID000000142728: Novobiocin biosynthesis
Organism: Mycobacterium chubuense (strain NBB4)
2 reactions and 4 genes.
The model assigns no subsystems; reactions are grouped by the KEGG pathway of their KEGG reaction, so a group may be only a fragment of its pathway. Arrows are two-way because the pipeline did not curate directions.

1. L-tyrosine:2-oxoglutarate aminotransferase (MNXR32524_i), EC 2.6.1.1, 2.6.1.5, 2.6.1.57, 2.6.1.9
   2-oxoglutarate + L-tyrosine zwitterion <-> 3-(4-hydroxyphenyl)pyruvate + L-glutamate  (intracellular)
   Genes: Mycch_0981 or Mycch_2527 or Mycch_4959
   KEGG R00734

2. Prephenate:NAD+ oxidoreductase(decarboxylating) (MNXR4402_i), EC 1.3.1.12, 1.3.1.43, 1.3.1.52
   prephenate + NAD(+) <-> NADH(2-) + CO(2) + 3-(4-hydroxyphenyl)pyruvate  (intracellular)
   Genes: Mycch_4933
   KEGG R01728